Aromatic Compounds Degradation, Toluene Pathway in an organism or community that the file does not name
Subsystem of SRR9219888.asm1 (Gibbons-Lab/2021_microbiome_course_data), a genome-scale metabolic model of an organism or community that the file does not name. It holds 10 reactions and 1 gene.
The model file names no subsystems; reactions are grouped by the subsystem or pathway that their identifiers have in BiGG, VMH, KEGG or MetaCyc, so a group may be only a fragment of its pathway.

- H+ + NADH + O2 + P-methyltoluene → 4-methylbenzyl alcohol + H2O + NAD+ in the cytosol. Toluene monooxygenase  pWW0 (EC 1.14.13.-), no gene assigned.
- 4-methylbenzyl alcohol + NAD+ → P-methylbenzaldehyde + H+ + NADH in the cytosol. Benzyl alcohol dehydrogenase (EC 1.1.1.21, 1.1.1.90), no gene assigned.
- P-methylbenzaldehyde + H2O + NAD+ → 2 H+ + NADH + P-toluate in the cytosol. Benzaldehyde dehydrogenase (EC 1.2.1.28, 1.2.1.3, 1.2.1.7), no gene assigned.
- H+ + NADH + O2 + P-toluate → Cis-1,2-Dihydroxy-4-methylcyclohexa-3,5-diene-1-carboxylate + NAD+ in the cytosol. Benzoate 1 2 dioxygenase (EC 1.14.12.-, 1.14.12.10), no gene assigned.
- Cis-1,2-Dihydroxy-4-methylcyclohexa-3,5-diene-1-carboxylate + NAD+ → 4-Methylcatechol + CO2 + NADH in the cytosol. 1 2 dihydrodihydroxybenzoate dehydrogenase (EC 1.3.1.67), no gene assigned.
- 4-Methylcatechol + O2 → H+ + 2-Hydroxy-5-methyl-cis,cis-muconic semialdehyde in the cytosol. Catechol 2 3 dioxygenase (EC 1.13.11.2), no gene assigned.
- H2O + 2-Hydroxy-5-methyl-cis,cis-muconic semialdehyde → 2-Hydroxy-cis-hex-2,4-dienoate + Formate + H+ in the cytosol. 2 hydroxymuconic semi aldehyde  p xylene (EC 3.7.1.9), no gene assigned.
- 2-Hydroxy-cis-hex-2,4-dienoate + H2O → 4-Hydroxy-2-oxohexanoic acid in the cytosol. 2 oxopent 4 enoate hydratase p xylene (EC 4.2.1.132, 4.2.1.80), no gene assigned.
- 4-Hydroxy-2-oxohexanoic acid → Propanal + Pyruvate in the cytosol. 4-hydroxy-2-oxopentanoate aldolase(p-xylene) (EC 4.1.2.n4, 4.1.3.39, 4.1.3.43), encoded by k141_268_11.
- H+ + NADH + O2 + Toluene → Benzyl alcohol + H2O + NAD+ in the cytosol. Toluene monooxygenase  pWW0 (EC 1.14.13, 1.14.13.), no gene assigned.